adenosylcobalamin salvage from cobalamin in an organism or community that the file does not name
Subsystem of MAG1 (Sahak212/metabolic_models), a genome-scale metabolic model of an organism or community that the file does not name. It holds 4 reactions and 1 gene.

- ATP + Cob(I)yrinate diamide <-> Triphosphate + Adenosyl cobyrinate diamide in the cytosol. ATP:cob(I)yrinic acid-a,c-diamide Cobeta-adenosyltransferase (EC 2.5.1.17), encoded by gnl_Prokka_MAG1_2_505147_505653.
- ATP + Cobinamide <-> Triphosphate + Adenosyl cobinamide in the cytosol. ATP:cobinamide Cobeta-adenosyltransferase (EC 2.5.1.17), encoded by gnl_Prokka_MAG1_2_505147_505653.
- ATP + Cbl <-> Triphosphate + Calomide in the cytosol. ATP:cob(I)alamin Co-beta-adenosyltransferase (EC 2.5.1.17), encoded by gnl_Prokka_MAG1_2_505147_505653.
- H2O + ATP + Cbl -> H+ + Phosphate + PPi + Calomide in the cytosol. cob(I)alamin adenosyltransferase (EC 2.5.1.17), encoded by gnl_Prokka_MAG1_2_505147_505653.